One subsystem of Generic genome-scale metabolic model of Homo sapiens (QuantitativeBiology/ai-hackathon-humangem), a genome-scale metabolic model of Homo sapiens: 8 reactions and 9 genes.

1. acyl-CoA oxidase ((13Z)-eicosenoyl-CoA), EC 1.3.3.6
   (13Z)-eicosenoyl-CoA + FAD → FADH2 + trans,cis-2,13-eicosadienoyl-CoA  (peroxisome)
   Genes: ACOX3 or ACOX1
   MetaNetX MNXR158665

2. enoyl-CoA hydratase (trans,cis-2,13-eicosadienoyl-CoA), EC 4.2.1.17
   H2O + trans,cis-2,13-eicosadienoyl-CoA → 3(S)-hydroxy-13-cis-eicosenoyl-CoA  (peroxisome)
   Genes: HADHA and EHHADH and ECI1 and ECI2

3. 3-hydroxyacyl-CoA dehydrogenase (3(S)-hydroxy-13-cis-eicosenoyl-CoA), EC 1.1.1.35, 1.1.1.211
   3(S)-hydroxy-13-cis-eicosenoyl-CoA + NAD+ → 3-oxo-13-cis-eicosenoyl-CoA + H+ + NADH  (peroxisome)
   Genes: ACAA1 and EHHADH and HSD17B4

4. acetyl-CoA C-acyltransferase (3-oxo-13-cis-eicosenoyl-CoA), EC 2.3.1.16
   3-oxo-13-cis-eicosenoyl-CoA + CoA → acetyl-CoA + cis-vaccenoyl-CoA  (peroxisome)
   Genes: ACAA1 and MYO5B
   MetaNetX MNXR158667

5. acyl-CoA oxidase (cis-vaccenoyl-CoA), EC 1.3.3.6
   cis-vaccenoyl-CoA + FAD → FADH2 + trans,cis-octadeca-2,11-dienoyl-CoA  (peroxisome)
   Genes: ACOX3 or ACOX1
   MetaNetX MNXR158668

6. enoyl-CoA hydratase (trans,cis-octadeca-2,11-dienoyl-CoA), EC 4.2.1.17
   H2O + trans,cis-octadeca-2,11-dienoyl-CoA → (S)-3-hydroxy-11-cis-octadecenoyl-CoA  (peroxisome)
   Genes: HADHA and EHHADH and ECI1 and ECI2

7. 3-hydroxyacyl-CoA dehydrogenase ((S)-3-hydroxy-11-cis-octadecenoyl-CoA), EC 1.1.1.35, 1.1.1.211
   (S)-3-hydroxy-11-cis-octadecenoyl-CoA + NAD+ → 3-oxo-11-cis-octadecenoyl-CoA + H+ + NADH  (peroxisome)
   Genes: ACAA1 and EHHADH and HSD17B4

8. acetyl-CoA C-acyltransferase (3-oxo-11-cis-octadecenoyl-CoA), EC 2.3.1.16
   3-oxo-11-cis-octadecenoyl-CoA + CoA → acetyl-CoA + palmitoleoyl-CoA  (peroxisome)
   Genes: ACAA1 and MYO5B
   MetaNetX MNXR189319

Genes: ACOX3, ACOX1, HADHA, EHHADH, ECI1, ECI2, ACAA1, HSD17B4, MYO5B

Subsystem: Beta oxidation of unsaturated fatty acids (n-7) (peroxisomal)